filtered-Reactions.tbl (DriesClose/Validation-PaRMMoSaHN): pyruvate fermentation to (R)-acetoin II
Organism: an organism or community that the file does not name
7 reactions and 3 genes.

reaction | equation | compartment | EC | gene rule | PMID
pyruvate:pyruvate acetaldehydetransferase (decarboxylating) | 2 Pyruvate + H+ => CO2 + ALCTT | cytosol | 2.2.1.6, 4.1.3.18 | KMAKEL_08775 or KMAKEL_13665 or KMAKEL_18095 | -
2-Acetolactate pyruvate-lyase (carboxylating) | ALCTT + TPP <=> Pyruvate + 2-Hydroxyethyl-ThPP | cytosol | 2.2.1.6, 4.1.3.18 | KMAKEL_08775 or KMAKEL_13665 or KMAKEL_18095 | -
pyruvate:thiamin diphosphate acetaldehydetransferase (decarboxylating) | Pyruvate + H+ + TPP => CO2 + 2-Hydroxyethyl-ThPP | cytosol | 2.2.1.6, 4.1.3.18 | KMAKEL_08775 or KMAKEL_13665 or KMAKEL_18095 | -
(S)-2-Aceto-2-hydroxybutanoate pyruvate-lyase (carboxylating) | 2-Hydroxyethyl-ThPP + 2-Oxobutyrate <=> TPP + 2-Aceto-2-hydroxybutanoate | cytosol | 2.2.1.6, 4.1.3.18 | KMAKEL_08775 or KMAKEL_13665 or KMAKEL_18095 | -
(S)-2-Acetolactate pyruvate-lyase (carboxylating) | TPP + (2S)-2-hydroxy-2-methyl-3-oxobutanoate <=> Pyruvate + 2-Hydroxyethyl-ThPP | cytosol | 2.2.1.6, 4.1.3.18 | KMAKEL_08775 or KMAKEL_13665 or KMAKEL_18095 | -
pyruvate:2-oxobutanoate acetaldehydetransferase (decarboxylating) | Pyruvate + H+ + 2-Oxobutyrate => CO2 + 2-Aceto-2-hydroxybutanoate | cytosol | 2.2.1.6, 4.1.3.18 | KMAKEL_08775 or KMAKEL_13665 or KMAKEL_18095 | -
pyruvate:pyruvate acetaldehydetransferase (decarboxylating) | 2 Pyruvate + H+ => CO2 + (2S)-2-hydroxy-2-methyl-3-oxobutanoate | cytosol | 2.2.1.6, 4.1.3.18 | KMAKEL_08775 or KMAKEL_13665 or KMAKEL_18095 | -

Genes: KMAKEL_08775, KMAKEL_13665, KMAKEL_18095